Cardiolipin Biosynthesis CL(16:0/20:3(11Z,14Z,17Z)/20:4(5Z,8Z,11Z,14Z)/20:3(11Z,14Z,17Z)) (SMP0281650)

Organism: Mus musculus
Category: Metabolite Pathway / Metabolic

Description
Cardiolipin (CL) is an important component of the inner mitochondrial membrane where it constitutes about 20% of the total lipid composition. It is essential for the optimal function of numerous enzymes that are involved in mitochondrial energy metabolism (Wikipedia). Cardiolipin biosynthesis occurs mainly in the mitochondria, but there also exists an alternative synthesis route for CDP-diacylglycerol that takes place in the endoplasmic reticulum. This second route may supplement this pathway. All membrane-localized enzymes are coloured dark green in the image. First, dihydroxyacetone phosphate (or glycerone phosphate) from glycolysis is used by the cytosolic enzyme glycerol-3-phosphate dehydrogenase [NAD(+)] to synthesize sn-glycerol 3-phosphate. Second, the mitochondrial outer membrane enzyme glycerol-3-phosphate acyltransferase esterifies an acyl-group to the sn-1 position of sn-glycerol 3-phosphate to form 1-acyl-sn-glycerol 3-phosphate (lysophosphatidic acid or LPA). Third, the enzyme 1-acyl-sn-glycerol-3-phosphate acyltransferase converts LPA into phosphatidic acid (PA or 1,2-diacyl-sn-glycerol 3-phosphate) by esterifying an acyl-group to the sn-2 position of the glycerol backbone. PA is then transferred to the inner mitochondrial membrane to continue cardiolipin synthesis. Fourth, magnesium-dependent phosphatidate cytidylyltransferase catalyzes the conversion of PA into CDP-diacylglycerol. Fifth, CDP-diacylglycerol--glycerol-3-phosphate 3-phosphatidyltransferase synthesizes phosphatidylglycerophosphate (PGP). Sixth, phosphatidylglycerophosphatase and protein-tyrosine phosphatase dephosphorylates PGP to form phosphatidylglycerol (PG). Last, cardiolipin synthase catalyzes the synthesis of cardiolipin by transferring a phosphatidyl group from a second CDP-diacylglycerol to PG. It requires a divalent metal cation cofactor.

Reactions among these elements
1. Dihydroxyacetone phosphate + NADH => Glycerol 3-phosphate + NAD; catalyst: Glycerol-3-phosphate dehydrogenase [NAD(+)], cytoplasmic (Gpd1)

Proteins
Glycerol-3-phosphate dehydrogenase [NAD(+)], cytoplasmic (Gpd1, P13707); Glycerol-3-phosphate dehydrogenase [NAD(+)], cytoplasmic (Gpd1, Q5DTS5); 1-Acyl-sn-glycerol-3-phosphate acyltransferase epsilon (Agpat5, Q9D1E8); 1-acyl-sn-glycerol-3-phosphate acyltransferase epsilon (Agpat5, Q8CGN6); Phosphatidate cytidylyltransferase 2 (Cds2, Q99L43); Phosphatidate cytidylyltransferase 2 (Cds2, Q6NSU1); CDP-diacylglycerol--glycerol-3-phosphate 3-phosphatidyltransferase, mitochondrial (Pgs1, Q8BHF7); CDP-diacylglycerol--glycerol-3-phosphate 3-phosphatidyltransferase, mitochondrial (Pgs1, Q8R4R7); Phosphatidylglycerophosphatase and protein-tyrosine phosphatase 1 (Ptpmt1, Q66GT5); Phosphatidylglycerophosphatase and protein-tyrosine phosphatase 1 (Ptpmt1, Q9D622); Glycerol-3-phosphate acyltransferase; Cardiolipin synthase

Genes in the diagram
Gpam, Crls1

Metabolites
Coenzyme A; Cytidine monophosphate; Cytidine triphosphate; Dihydroxyacetone phosphate; Eicosatrienoyl-CoA; Glycerol 3-phosphate; Hydrogen Ion; LysoPA(16:0/0:0); NAD; NADH; PG(16:0/16:0); Phosphate; Pyrophosphate; Water

References
PMID 3027100, PMID 3755721, PMID 3015943, PMID 1721057, PMID 16682971, PMID 16141072